One subsystem of Brevundimonas-naejangsanensis (paromita98/RECONSTRUCTION-OF-GENOME-SCALE-METABOLIC-MODEL), a genome-scale metabolic model of Brevundimonas naejangsanensis: 5 reactions and 6 genes.

- H2O + NAD + Benzaldehyde <=> 2 H+ + NADH + Benzoate in the cytosol. Benzaldehyde:NAD+ oxidoreductase (EC 1.2.1.29), encoded by NZ_CP032707_1_1326521_1327912 or NZ_CP032707_1_1634255_1632834 or NZ_CP032707_1_2027115_2025856.
- H2O + NAD + Gentisate aldehyde <=> 2 H+ + NADH + Gentisate in the cytosol. Gentisate aldehyde:NAD+ oxidoreductase (EC 1.2.1.29), encoded by NZ_CP032707_1_1326563_1327969 or NZ_CP032707_1_1634255_1632834.
- H2O + NAD + 4-Hydroxyphenylacetaldehyde <=> 2 H+ + NADH + 4-Hydroxyphenylacetate in the cytosol. 4-Hydroxyphenylacetaldehyde:NAD+ oxidoreductase (EC 1.2.1.29), encoded by NZ_CP032707_1_1326563_1327969 or NZ_CP032707_1_1634273_1632831.
- H2O + NAD + Protocatechuatealdehyde <=> 2 H+ + NADH + Homoprotocatechuate in the cytosol. 3,4-Dihydroxyphenylacetaldehyde:NAD+ oxidoreductase (EC 1.2.1.29), encoded by NZ_CP032707_1_1326563_1327969 or NZ_CP032707_1_1634255_1632834 or NZ_CP032707_1_2027295_2025856.
- H2O + NAD + Cuminaldehyde <=> 2 H+ + NADH + p-Cumate in the cytosol. p-cumic aldehyde:NAD+ oxidoreductase (EC 1.2.1.29), encoded by NZ_CP032707_1_1326563_1327969 or NZ_CP032707_1_1634255_1632834.

Subsystem: p-cymene degradation to p-cumate